Shewanella_woodyi_ATCC_51908_SEED_model (yw595/SEED): genome-scale metabolic model of Shewanella woodyi ATCC 51908
File Seed392500.3.xml in the GitHub repository yw595/SEED.

The model has 1307 reactions, 1208 metabolites and 870 genes. Metabolites by compartment: cytosol 1019, extracellular 189.

Subsystems (reactions, genes):
- Reactions with no subsystem: 619, 332
- Exchange and demand reactions: 95, 0
- pyrimidine conversions: 35, 22
- Purine conversions: 30, 20
- Fatty Acid Biosynthesis FASII: 27, 18
- Methionine Biosynthesis: 20, 16
- Folate Biosynthesis: 20, 16
- TCA Cycle: 16, 22
- Branched-Chain Amino Acid Biosynthesis: 15, 12
- KDO2-Lipid A biosynthesis: 14, 13
- NAD and NADP cofactor biosynthesis global: 13, 12
- Heme and Siroheme Biosynthesis: 13, 12
- De Novo Purine Biosynthesis: 11, 11
- Pyridoxin (Vitamin B6) Biosynthesis: 10, 9
- Glutamine, Glutamate, Aspartate and Asparagine Biosynthesis: 10, 14
- Leucine Degradation and HMG-CoA Metabolism: 10, 14
- Mevalonate Branch of Isoprenoid Biosynthesis: 9, 7
- Histidine Biosynthesis: 9, 8
- Tryptophan synthesis: 9, 7
- Formaldehyde assimilation: Ribulose monophosphate pathway: 9, 8
- Coenzyme A Biosynthesis: 9, 8
- Lysine Biosynthesis DAP Pathway: 9, 9
- Ubiquinone Biosynthesis: 8, 11
- Arginine Biosynthesis: 8, 8
- Isoleucine degradation: 8, 17
- Pterin biosynthesis: 8, 5
- Riboflavin, FMN and FAD metabolism: 8, 8
- Valine degradation: 8, 16
- n-Phenylalkanoic acid degradation: 8, 13
- Arginine and Ornithine Degradation: 7, 7
- Common Pathway For Synthesis of Aromatic Compounds (DAHP synthase to chorismate): 7, 11
- Coenzyme B12 biosynthesis: 7, 4
- Glycerol and Glycerol-3-phosphate Uptake and Utilization: 7, 7
- Menaquinone and Phylloquinone Biosynthesis: 7, 7
- Proline, 4-hydroxyproline uptake and utilization: 6, 4
- Glycolysis and Gluconeogenesis: 6, 7
- Methylcitrate cycle: 6, 5
- Inorganic Sulfur Assimilation: 6, 8
- Pyruvate metabolism I: anaplerotic reactions, PEP: 6, 10
- Cobalamin synthesis: 6, 6
- Deoxyribose and Deoxynucleoside Catabolism: 6, 6
- Pentose phosphate pathway: 5, 4
- Pyruvate metabolism II: acetyl-CoA, acetogenesis from pyruvate: 5, 11
- Polyamine Metabolism: 5, 5
- Phenylalanine and Tyrosine Branches from Chorismate: 5, 4
- Pyruvate Alanine Serine Interconversions: 5, 4
- Fermentations: Mixed acid: 4, 5
- Sialic Acid Metabolism: 4, 3
- Aromatic amino acid degradation: 4, 6
- dTDP-rhamnose synthesis: 4, 6
- Proline Synthesis: 4, 3
- LOS core oligosaccharide biosynthesis: 4, 3
- Biotin biosynthesis: 4, 4
- Histidine Degradation: 4, 4
- Threonine and Homoserine Biosynthesis: 4, 5
- MLST: 4, 4
- Threonine degradation: 3, 4
- Maltose and Maltodextrin Utilization: 3, 3
- Inositol catabolism: 3, 3
- Isoprenoid Biosynthesis: 3, 2
- Serine Biosynthesis: 3, 5
- Methylglyoxal Metabolism: 3, 4
- Alanine biosynthesis: 3, 4
- Glycine cleavage system: 3, 4
- Fermentations: Lactate: 3, 2
- Thiamin biosynthesis: 3, 3
- Lactose and Galactose Uptake and Utilization: 3, 5
- Choline and Betaine Uptake and Betaine Biosynthesis: 3, 2
- Glycerolipid and Glycerophospholipid Metabolism in Bacteria: 3, 7
- Macromolecule biosynthesis: 3, 104
- Acetyl-CoA fermentation to Butyrate: 2, 4
- Chitin and N-acetylglucosamine utilization: 2, 4
- Siderophore enterobactin biosynthesis and ferric enterbactin transport: 2, 4
- Butanol Biosynthesis: 2, 7
- Biphenyl Degradation: 2, 2
- Teichoic and lipoteichoic acids biosynthesis: 2, 2
- Protection from Reactive Oxygen Species: 2, 5
- Threonine anaerobic catabolism gene cluster: 2, 2
- Glyoxylate bypass: 2, 3
- D-ribose utilization: 2, 2
- Carotenoids: 2, 2
- One-carbon metabolism by tetrahydropterines: 2, 2
- Glutathione synthesis: 2, 4
- Serine-glyoxylate cycle: 2, 3
- Entner-Doudoroff Pathway: 2, 2
- Protocatechuate branch of beta-ketoadipate pathway: 1, 1
- CMP-N-acetylneuraminate Biosynthesis: 1, 1
- Methicillin resistance in Staphylococci: 1, 1
- Protein Acetylation and Deacetylation in Bacteria: 1, 1
- Di-Inositol-Phosphate biosynthesis: 1, 1
- D-galactonate catabolism: 1, 1
- Calvin-Benson cycle: 1, 1
- Lipid A-Ara4N pathway ( Polymyxin resistance ): 1, 1
- Glu-tRNA(Gln) transamidation: 1, 1
- Glycolate, glyoxylate interconversions: 1, 1
- Ribitol, Xylitol, Arabitol, Mannitol and Sorbitol utilization: 1, 1
- Chorismate Synthesis: 1, 3
- tRNA modification Archaea Henri: 1, 1
- Trehalose Biosynthesis: 1, 1
- Beta-Glucoside Metabolism: 1, 3
- Mannose Metabolism: 1, 1
- N-linked Glycosylation in Bacteria: 1, 3
- Sucrose Metabolism: 1, 1
- Phenylalanine synthesis: 1, 1
- Catechol branch of beta-ketoadipate pathway: 1, 1
- Propanediol utilization: 1, 1
- tRNA processing: 1, 8
- D-galactarate, D-glucarate and D-glycerate catabolism: 1, 1
- Terminal cytochrome C oxidases: 1, 7
- Glyoxylate Synthesis: 1, 1

Biomass reaction Biomass: 34.7965 H2O + 40.1701 ATP + 0.00556904 NAD + 0.00556904 NADP + 0.00556904 CoA + 0.00556904 FAD + 0.00556904 Pyridoxal phosphate + 0.00556904 S-Adenosyl-L-methionine + 0.256013 L-Glutamate + 0.00556904 Mn2+ + 0.595803 Glycine + 0.00556904 Zn2+ + 0.500058 L-Alanine + 0.209101 GTP + 0.333546 L-Lysine + 0.234679 L-Aspartate + 0.00556904 Sulfate + 0.288275 L-Arginine + 0.129877 CTP + 0.256013 L-Glutamine + 0.209702 L-Serine + 0.00556904 Cu2+ + 0.149341 L-Methionine + 0.140267 UTP + 0.00556904 Ca2+ + 0.0551573 L-Tryptophan + 0.180562 L-Phenylalanine + 0.134251 L-Tyrosine + 0.0889802 L-Cysteine + 0.00556904 Cl- + 0.438657 L-Leucine + 0.0132274 dATP + 0.0926226 L-Histidine + 0.215426 L-Proline + 0.234679 L-Asparagine + 0.00556904 Co2+ + 0.411598 L-Valine + 0.246647 L-Threonine + 0.00556904 Calomide + 0.00556904 K+ + 0.00556904 Riboflavin + 0.0102675 dGTP + 0.00556904 Mg_Mg + 0.00556904 Spermidine + 0.282551 L-Isoleucine + 0.0102675 dCTP + 0.0132274 TTP + 0.0290879 Bactoprenyl diphosphate + 0.00556904 Fe2+ + 0.00556904 fe3 + 0.00556904 ACP + 0.00556904 2-Demethylmenaquinone 8 + 0.0290879 core oligosaccharide lipid A + 0.00556904 Menaquinone 8 + 0.010648 phosphatidylethanolamine dioctadecanoyl + 0.010648 Phosphatidylglycerol dioctadecanoyl + 0.0290879 Peptidoglycan polymer (n subunits) + 0.010648 Diisoheptadecanoylphosphatidylethanolamine + 0.010648 Dianteisoheptadecanoylphosphatidylethanolamine + 0.010648 Diisoheptadecanoylphosphatidylglycerol + 0.010648 Dianteisoheptadecanoylphosphatidylglycerol + 0.010648 Stearoylcardiolipin (B. subtilis) + 0.010648 Isoheptadecanoylcardiolipin (B. subtilis) + 0.010648 Anteisoheptadecanoylcardiolipin (B. subtilis) + Protein biosynthesis + DNA replication + RNA transcription => 40 ADP + 39.9944 Phosphate + 0.602393 PPi + 40 H+ + 0.00556904 Dimethylbenzimidazole + 0.00556904 Cobinamide + Biomass + 0.00556904 apo-ACP + 0.0290879 Peptidoglycan polymer (n-1 subunits)